Cardiolipin Biosynthesis CL(10:0/i-12:0/19:0/21:0) (SMP0180288, PW181980)

Organism: Homo sapiens
Category: Metabolic

Summary
Cardiolipin (CL) is an important component of the inner mitochondrial membrane where it constitutes about 20% of the total lipid composition. It is essential for the optimal function of numerous enzymes that are involved in mitochondrial energy metabolism (Wikipedia). Cardiolipin biosynthesis occurs mainly in the mitochondria, but there also exists an alternative synthesis route for CDP-diacylglycerol that takes place in the endoplasmic reticulum. This second route may supplement this pathway. All membrane-localized enzymes are coloured dark green in the image. First, dihydroxyacetone phosphate (or glycerone phosphate) from glycolysis is used by the cytosolic enzyme glycerol-3-phosphate dehydrogenase [NAD(+)] to synthesize sn-glycerol 3-phosphate. Second, the mitochondrial outer membrane enzyme glycerol-3-phosphate acyltransferase esterifies an acyl-group to the sn-1 position of sn-glycerol 3-phosphate to form 1-acyl-sn-glycerol 3-phosphate (lysophosphatidic acid or LPA). Third, the enzyme 1-acyl-sn-glycerol-3-phosphate acyltransferase converts LPA into phosphatidic acid (PA or 1,2-diacyl-sn-glycerol 3-phosphate) by esterifying an acyl-group to the sn-2 position of the glycerol backbone. PA is then transferred to the inner mitochondrial membrane to continue cardiolipin synthesis. Fourth, magnesium-dependent phosphatidate cytidylyltransferase catalyzes the conversion of PA into CDP-diacylglycerol. Fifth, CDP-diacylglycerol--glycerol-3-phosphate 3-phosphatidyltransferase synthesizes phosphatidylglycerophosphate (PGP). Sixth, phosphatidylglycerophosphatase and protein-tyrosine phosphatase dephosphorylates PGP to form phosphatidylglycerol (PG). Last, cardiolipin synthase catalyzes the synthesis of cardiolipin by transferring a phosphatidyl group from a second CDP-diacylglycerol to PG. It requires a divalent metal cation cofactor.

References
PMID 16678169, PMID 21173190, PMID 22409430, PMID 18238778, PMID 16460752, PMID 24549054, PMID 7772607, PMID 14702039, PMID 17974005